One subsystem of Path2Models BMID000000141804, a genome-scale metabolic model of Sulfurimonas autotrophica (strain ATCC BAA-671 / DSM 16294 / JCM 11897 / OK10): 2 reactions and 4 genes.
The model assigns no subsystems; reactions are grouped by the KEGG pathway of their KEGG reaction, so a group may be only a fragment of its pathway. Arrows are two-way because the pipeline did not curate directions.

1. D-Ribulose-5-phosphate 3-epimerase, EC 5.1.3.1
   D-xylulose 5-phosphate(2-) <=> D-ribulose 5-phosphate(2-)  (intracellular)
   Genes: Saut_0572 or MetaCyc_GH0V_586_MONOMER

2. UTP:alpha-D-glucose-1-phosphate uridylyltransferase, EC 2.7.7.9
   H(+) + diphosphate(3-) + UDP-D-glucose(2-) <=> H(+) + UTP (3-) + alpha-D-glucose 1-phosphate(2-)  (intracellular)
   Genes: Saut_1512 or MetaCyc_GH0V_1548_MONOMER

Subsystem: Pentose and glucuronate interconversions